Cardiolipin Biosynthesis CL(i-12:0/13:0/18:2(9Z,11Z)/18:2(9Z,11Z)) (SMP0227983)

Organism: Homo sapiens
Category: Metabolite Pathway / Metabolic

Description:
Cardiolipin (CL) is an important component of the inner mitochondrial membrane where it constitutes about 20% of the total lipid composition. It is essential for the optimal function of numerous enzymes that are involved in mitochondrial energy metabolism (Wikipedia). Cardiolipin biosynthesis occurs mainly in the mitochondria, but there also exists an alternative synthesis route for CDP-diacylglycerol that takes place in the endoplasmic reticulum. This second route may supplement this pathway. All membrane-localized enzymes are coloured dark green in the image. First, dihydroxyacetone phosphate (or glycerone phosphate) from glycolysis is used by the cytosolic enzyme glycerol-3-phosphate dehydrogenase [NAD(+)] to synthesize sn-glycerol 3-phosphate. Second, the mitochondrial outer membrane enzyme glycerol-3-phosphate acyltransferase esterifies an acyl-group to the sn-1 position of sn-glycerol 3-phosphate to form 1-acyl-sn-glycerol 3-phosphate (lysophosphatidic acid or LPA). Third, the enzyme 1-acyl-sn-glycerol-3-phosphate acyltransferase converts LPA into phosphatidic acid (PA or 1,2-diacyl-sn-glycerol 3-phosphate) by esterifying an acyl-group to the sn-2 position of the glycerol backbone. PA is then transferred to the inner mitochondrial membrane to continue cardiolipin synthesis. Fourth, magnesium-dependent phosphatidate cytidylyltransferase catalyzes the conversion of PA into CDP-diacylglycerol. Fifth, CDP-diacylglycerol--glycerol-3-phosphate 3-phosphatidyltransferase synthesizes phosphatidylglycerophosphate (PGP). Sixth, phosphatidylglycerophosphatase and protein-tyrosine phosphatase dephosphorylates PGP to form phosphatidylglycerol (PG). Last, cardiolipin synthase catalyzes the synthesis of cardiolipin by transferring a phosphatidyl group from a second CDP-diacylglycerol to PG. It requires a divalent metal cation cofactor.

Reactions among these elements:
1. Dihydroxyacetone phosphate + NADH => Glycerol 3-phosphate + NAD; enzyme: Glycerol-3-phosphate dehydrogenase [NAD(+)], cytoplasmic (GPD1)
2. Isododecanoyl-CoA + Glycerol 3-phosphate => Coenzyme A + LysoPA(i-12:0/0:0); enzyme: Glycerol-3-phosphate acyltransferase (GPAM)

Proteins:
Glycerol-3-phosphate dehydrogenase [NAD(+)], cytoplasmic (GPD1, P21695); 1-Acyl-sn-glycerol-3-phosphate acyltransferase epsilon (AGPAT5, Q9NUQ2); Phosphatidate cytidylyltransferase 2 (CDS2, O95674); CDP-diacylglycerol--glycerol-3-phosphate 3-phosphatidyltransferase, mitochondrial (PGS1, Q32NB8); Phosphatidylglycerophosphatase and protein-tyrosine phosphatase 1 (PTPMT1, Q8WUK0); Cardiolipin synthase (CRLS1, Q9UJA2); Glycerol-3-phosphate acyltransferase

Genes in the diagram:
GPAM

Metabolites:
CDP-DG(18:2(9Z,11Z)/18:2(9Z,11Z)); Coenzyme A; Cytidine monophosphate; Cytidine triphosphate; Dihydroxyacetone phosphate; Glycerol 3-phosphate; Hydrogen Ion; Isododecanoyl-CoA; LysoPA(i-12:0/0:0); NAD; NADH; PG(16:0/16:0); Phosphate; Pyrophosphate; Tridecanoyl-CoA; Water

References:
PMID 16678169, PMID 21173190, PMID 22409430, PMID 18238778, PMID 24549054, PMID 7772607, PMID 14702039, PMID 17974005